adenosine nucleotides degradation II in an organism or community that the file does not name
Subsystem of filtered-Reactions.tbl (DriesClose/Validation-PaRMMoSaHN), a genome-scale metabolic model of an organism or community that the file does not name. It holds 28 reactions and 5 genes.

1. Adenosine 5'-monophosphate phosphohydrolase, EC 3.1.3.5
   H2O + AMP -> Phosphate + Adenosine  (cytosol)
   Genes: EABAIN_06090 or EABAIN_07830

2. Adenosine aminohydrolase, EC 3.5.4.4
   H2O + H+ + Adenosine -> NH3 + Inosine  (cytosol)
   Genes: EABAIN_01655

3. inosine:phosphate alpha-D-ribosyltransferase, EC 2.4.2.1
   Phosphate + Inosine <-> Ribose 1-phosphate + HYXN  (cytosol)
   Genes: EABAIN_05330

4. Deoxyinosine:orthophosphate ribosyltransferase, EC 2.4.2.2, 2.4.2.4
   Phosphate + Deoxyinosine <-> HYXN + deoxyribose-1-phosphate  (cytosol)
   Genes: EABAIN_05330 or EABAIN_07435

5. Deoxyguanosine:orthophosphate ribosyltransferase, EC 2.4.2.2, 2.4.2.4
   Phosphate + Deoxyguanosine <-> Guanine + deoxyribose-1-phosphate  (cytosol)
   Genes: EABAIN_05330 or EABAIN_07435

6. guanosine:phosphate alpha-D-ribosyltransferase, EC 2.4.2.1
   Phosphate + Guanosine <-> Ribose 1-phosphate + Guanine  (cytosol)
   Genes: EABAIN_05330

7. Adenosine:phosphate alpha-D-ribosyltransferase, EC 2.4.2.1
   Phosphate + Adenosine <-> Adenine + Ribose 1-phosphate  (cytosol)
   Genes: EABAIN_05330

8. Deoxyadenosine:orthophosphate ribosyltransferase, EC 2.4.2.1
   Phosphate + Deoxyadenosine <-> Adenine + deoxyribose-1-phosphate  (cytosol)
   Genes: EABAIN_05330

9. deoxyuridine:orthophosphate 2-deoxy-D-ribosyltransferase, EC 2.4.2.2, 2.4.2.4
   Phosphate + Deoxyuridine <-> Uracil + deoxyribose-1-phosphate  (cytosol)
   Genes: EABAIN_05330 or EABAIN_07435

10. purine-nucleoside:phosphate ribosyltransferase, EC 2.4.2.1
   Phosphate + Nebularine <-> Ribose 1-phosphate + Purine  (cytosol)
   Genes: EABAIN_05330

11. Cytidine-5'-monophosphate phosphohydrolase, EC 3.1.3.5
   H2O + CMP -> Phosphate + Cytidine  (cytosol)
   Genes: EABAIN_06090 or EABAIN_07830

12. Uridine 5'-monophosphate phosphohydrolase, EC 3.1.3.5
   H2O + UMP -> Phosphate + Uridine  (cytosol)
   Genes: EABAIN_06090 or EABAIN_07830

13. Inosine 5'-monophosphate phosphohydrolase, EC 3.1.3.5
   H2O + IMP -> Phosphate + Inosine  (cytosol)
   Genes: EABAIN_06090 or EABAIN_07830

14. Guanosine 5'-monophosphate phosphohydrolase, EC 3.1.3.5
   H2O + GMP -> Phosphate + Guanosine  (cytosol)
   Genes: EABAIN_06090 or EABAIN_07830

15. Thymidylate 5'-phosphohydrolase, EC 3.1.3.5
   H2O + dTMP -> Phosphate + Thymidine  (cytosol)
   Genes: EABAIN_06090 or EABAIN_07830

16. 2'-Deoxycytidine 5'-monophosphate phosphohydrolase, EC 3.1.3.5
   H2O + dCMP -> Phosphate + Deoxycytidine  (cytosol)
   Genes: EABAIN_06090 or EABAIN_07830

17. 2'-Deoxyguanosine 5'-monophosphate phosphohydrolase, EC 3.1.3.5
   H2O + dGMP -> Phosphate + Deoxyguanosine  (cytosol)
   Genes: EABAIN_06090 or EABAIN_07830

18. 2'-Deoxyadenosine 5'-monophosphate phosphohydrolase, EC 3.1.3.5
   H2O + dAMP -> Phosphate + Deoxyadenosine  (cytosol)
   Genes: EABAIN_06090 or EABAIN_07830

19. Deoxyadenosine aminohydrolase, EC 3.5.4.4
   H2O + H+ + Deoxyadenosine -> NH3 + Deoxyinosine  (cytosol)
   Genes: EABAIN_01655

20. 2'-Deoxyuridine 5'-monophosphate phosphohydrolase, EC 3.1.3.5
   H2O + dUMP -> Phosphate + Deoxyuridine  (cytosol)
   Genes: EABAIN_06090 or EABAIN_07830

21. Nicotinamide ribonucleotide phosphohydrolase, EC 3.1.3.5
   H2O + Nicotinamide ribonucleotide -> Phosphate + N-Ribosylnicotinamide  (cytosol)
   Genes: EABAIN_06090 or EABAIN_07830

22. N-Ribosylnicotinamide:orthophosphate ribosyltransferase, EC 2.4.2.1
   Phosphate + N-Ribosylnicotinamide -> H+ + Ribose 1-phosphate + Nicotinamide  (cytosol)
   Genes: EABAIN_05330

23. Xanthosine 5'-phosphate phosphohydrolase, EC 3.1.3.5
   H2O + XMP -> Phosphate + Xanthosine  (cytosol)
   Genes: EABAIN_06090 or EABAIN_07830

24. Xanthosine:orthophosphate ribosyltransferase, EC 2.4.2.1
   Phosphate + Xanthosine -> Ribose 1-phosphate + XAN  (cytosol)
   Genes: EABAIN_05330

25. Nicotinate D-ribonucleotide phosphohydrolase, EC 3.1.3.5
   H2O + Nicotinate ribonucleotide -> Phosphate + Nicotinate D-ribonucleoside  (cytosol)
   Genes: EABAIN_06090 or EABAIN_07830

26. Nicotinate D-ribonucleoside:orthophosphate ribosyltransferase, EC 2.4.2.1
   Phosphate + Nicotinate D-ribonucleoside -> H+ + Ribose 1-phosphate + Niacin  (cytosol)
   Genes: EABAIN_05330

27. 5'-ribonucleotide phosphohydrolase, EC 3.1.3.5
   H2O + 5'-Ribonucleotide -> Phosphate + H+ + Ribonucleoside  (cytosol)
   Genes: EABAIN_06090 or EABAIN_07830

28. 5'-nucleotidase (dIMP), EC 3.1.3.5
   H2O + dIMP -> Phosphate + Deoxyinosine  (cytosol)
   Genes: EABAIN_06090 or EABAIN_07830